One subsystem of Lactobacillus delbrueckii subsp. lactis strain CNRZ327 (Tjmoutinho/Lactobacillus), a genome-scale metabolic model of Lactobacillus delbrueckii subsp. lactis: 3 reactions and 3 genes.
The model file names no subsystems; reactions are grouped by the subsystem or pathway that their identifiers have in BiGG, VMH, KEGG or MetaCyc, so a group may be only a fragment of its pathway.

1. glutamate racemase, EC 5.1.1.3
   L-Glutamate ⇌ D-Glutamate  (cytosol)
   Genes: 29397_._12_._peg_._627 or 29397_._12_._peg_._1225

2. UDP-N-acetylmuramoyl-L-alanine:D-glutamate ligase(ADP-forming), EC 6.3.2.9
   ATP + D-Glutamate + UDP-N-acetylmuramoyl-L-alanine → ADP + Phosphate + H+ + UDP-N-acetylmuramoyl-L-alanyl-D-glutamate  (cytosol)
   Genes: 29397_._12_._peg_._859

3. UDP-N-acetylmuramate:L-alanine ligase (ADP-forming), EC 6.3.2.8
   ATP + L-Alanine + UDP-MurNAc → ADP + Phosphate + H+ + UDP-N-acetylmuramoyl-L-alanine  (cytosol)

Genes: 29397_._12_._peg_._859, 29397_._12_._peg_._627, 29397_._12_._peg_._1225

Subsystem: D-Glutamine and D-glutamate metabolism